Bile acid metabolism in Escherichia coli MS 200 1
Subsystem of AGORA2 Escherichia coli MS 200 1, a genome-scale metabolic model of Escherichia coli MS 200 1, version 2.01. It holds 6 reactions and 2 genes.

1. 7-alpha-hydroxysteroid dehydrogenase (7AHSDH)
   Cholate + NAD+ <=> 3alpha,12alpha-Dihydroxy-7-oxo-5beta-cholanate + H+ + NADH  (cytosol)

2. 7-alpha hydroxysteroid dehydrogenase, NAD+ dependent, cholate specific, periplasmatic (7AHSDHepp)
   Cholate [periplasm] + NAD+ [cytosol] <=> 3alpha,12alpha-Dihydroxy-7-oxo-5beta-cholanate [periplasm] + H+ [cytosol] + NADH [cytosol]

3. 7-alpha hydroxysteroid dehydrogenase, NAD+ dependent, chenodeoxycholate specific, periplasmatic (CDCA7aHSDHepp)
   chenodeoxycholate [periplasm] + NAD+ [cytosol] <=> 7-Dehydrochenodeoxycholate [periplasm] + H+ [cytosol] + NADH [cytosol]

4. Glycodeoxycholate hydrolysis by bile salt hydrolase (EC 3.5.1.24), periplasmatic (GDCABSHepp)
   Glycodeoxycholic Acid + H2O => deoxycholic acid + Glycine + H+  (periplasm)

5. rxn03289 (HC01459OR)
   3alpha,7alpha,12alpha,24-Tetrahydroxy-5beta-cholestanoyl-CoA + NAD+ <=> 3alpha,7alpha,12alpha-trihydroxy-24-oxo-5beta-cholestan-26-oyl-CoA(4-) + H+ + NADH  (cytosol)
   Genes: HMPREF9553_RS17430 or HMPREF9553_RS10250

6. Taurodeoxycholate hydrolysis by bile salt hydrolase (EC 3.5.1.24), periplasmatic (TDCABSHepp)
   H2O + Taurodeoxycholic acid => deoxycholic acid + Taurine  (periplasm)

Genes: HMPREF9553_RS17430, HMPREF9553_RS10250